One subsystem of fumarateaerobicNH4 (SBRG/MetPath), a genome-scale metabolic model of Escherichia coli str. K-12 substr. MG1655: 219 reactions and 179 genes.

reaction | equation | compartment | EC | gene rule | PMID
Acyl-carrier protein synthase | Apoprotein + CoA → Acyl carrier protein + H+ + Adenosine 3',5'-bisphosphate | cytosol | 2.7.8.7 | acpT [b3475] or acpS [b2563] | -
4-amino-4-deoxychorismate synthase | Chorismate + L-Glutamine → 4-amino-4-deoxychorismate + L-Glutamate | cytosol | 2.6.1.85 | pabA [b3360] and pabB [b1812] | -
4-aminobenzoate synthase | 4-amino-4-deoxychorismate → 4-Aminobenzoate + H+ + Pyruvate | cytosol | 4.1.3.38 | pabC [b1096] | -
Dihydropteroate synthase | 4-Aminobenzoate + 6-hydroxymethyl-dihydropterin pyrophosphate → Dihydropteroate + Diphosphate | cytosol | 2.5.1.15 | folP [b3177] | -
Dihydrofolate synthase | ATP + Dihydropteroate + L-Glutamate → ADP + 7,8-Dihydrofolate + H+ + Phosphate | cytosol | 6.3.2.12, 6.3.2.17 | folC [b2315] | -
Dihydrofolate reductase | 7,8-Dihydrofolate + H+ + NADPH ⇌ NADP+ + 5,6,7,8-Tetrahydrofolate | cytosol | 1.5.1.3 | folM [b1606] or folA [b0048] | -
1-deoxy-D-xylulose 5-phosphate synthase | Glyceraldehyde 3-phosphate + H+ + Pyruvate → CO2 + 1-deoxy-D-xylulose 5-phosphate | cytosol | 2.2.1.7 | dxs [b0420] | -
1-deoxy-D-xylulose reductoisomerase | 1-deoxy-D-xylulose 5-phosphate + H+ + NADPH → 2-C-methyl-D-erythritol 4-phosphate + NADP+ | cytosol | 1.1.1.267 | dxr [b0173] | -
2-C-methyl-D-erythritol 4-phosphate cytidylyltransferase | 2-C-methyl-D-erythritol 4-phosphate + CTP + H+ → 4-(cytidine 5'-diphospho)-2-C-methyl-D-erythritol + Diphosphate | cytosol | 2.7.7.60 | ispD [b2747] | -
4-(cytidine 5'-diphospho)-2-C-methyl-D-erythritol kinase | 4-(cytidine 5'-diphospho)-2-C-methyl-D-erythritol + ATP → 2-phospho-4-(cytidine 5'-diphospho)-2-C-methyl-D-erythritol + ADP + H+ | cytosol | 2.7.1.148 | ispE [b1208] | -
2-C-methyl-D-erythritol 2,4-cyclodiphosphate synthase | 2-phospho-4-(cytidine 5'-diphospho)-2-C-methyl-D-erythritol → 2-C-methyl-D-erythritol 2,4-cyclodiphosphate + CMP | cytosol | 4.6.1.12 | ispF [b2746] | -
2C-methyl-D-erythritol 2,4 cyclodiphosphate dehydratase | 2-C-methyl-D-erythritol 2,4-cyclodiphosphate + 2 Flavodoxin reduced + H+ → 2 Flavodoxin semi oxidized + 1-hydroxy-2-methyl-2-(E)-butenyl 4-diphosphate + H2O | cytosol | - | (fldB [b2895] and ispG [b2515]) or (fldA [b0684] and ispG [b2515]) | -
1-hydroxy-2-methyl-2-(E)-butenyl 4-diphosphate reductase (dmpp) | H+ + 1-hydroxy-2-methyl-2-(E)-butenyl 4-diphosphate + NADH → Dimethylallyl diphosphate + H2O + NAD+ | cytosol | 1.17.1.2 | ispH [b0029] | -
Dimethylallyltranstransferase | Dimethylallyl diphosphate + Isopentenyl diphosphate → Geranyl diphosphate + Diphosphate | cytosol | 2.5.1.1 | ispA [b0421] | -
Geranyltranstransferase | Geranyl diphosphate + Isopentenyl diphosphate → Farnesyl diphosphate + Diphosphate | cytosol | 2.5.1.10 | ispA [b0421] | -
Heme O synthase | Farnesyl diphosphate + H2O + Protoheme → Heme O + Diphosphate | cytosol | 2.5.1.- | cyoE [b0428] | -
Octaprenyl pyrophosphate synthase | Farnesyl diphosphate + 5 Isopentenyl diphosphate → All-trans-Octaprenyl diphosphate + 5 Diphosphate | cytosol | 2.5.1.90 | ispB [b3187] | -
1,4-dihydroxy-2-naphthoate octaprenyltransferase | 1,4-Dihydroxy-2-naphthoate + H+ + All-trans-Octaprenyl diphosphate → 2-Demethylmenaquinol 8 + CO2 + Diphosphate | cytosol | 2.5.1.74 | menA [b3930] | -
S-adenosylmethione:2-demthylmenaquinole methyltransferase (menaquinone 8) | 2-Demethylmenaquinol 8 + S-Adenosyl-L-methionine → S-Adenosyl-L-homocysteine + H+ + Menaquinol 8 | cytosol | 2.1.1.163 | ubiE [b3833] | -
Hydroxybenzoate octaprenyltransferase | 4-Hydroxybenzoate + All-trans-Octaprenyl diphosphate → 3-Octaprenyl-4-hydroxybenzoate + Diphosphate | cytosol | 2.5.1.39 | ubiA [b4040] | -
Octaprenyl-hydroxybenzoate decarboxylase | 3-Octaprenyl-4-hydroxybenzoate + H+ → 2-Octaprenylphenol + CO2 | cytosol | 4.1.1.98 | ubiD [b3843] and ubiX [b2311] | -
2-Octaprenylphenol hydroxylase | 2-Octaprenylphenol + 0.5 O2 → 2-Octaprenyl-6-hydroxyphenol | cytosol | - | ubiB [b3835] | -
2-octaprenyl-6-hydroxyphenol methylase | 2-Octaprenyl-6-hydroxyphenol + S-Adenosyl-L-methionine → 2-Octaprenyl-6-methoxyphenol + S-Adenosyl-L-homocysteine + H+ | cytosol | 2.1.1.222 | ubiG [b2232] | -
2-octaprenyl-6-methoxyphenol hydroxylase | 2-Octaprenyl-6-methoxyphenol + 0.5 O2 → 2-Octaprenyl-6-methoxy-1,4-benzoquinol | cytosol | - | ubiH [b2907] | -
2-Octaprenyl-6-methoxy-benzoquinol methylase | 2-Octaprenyl-6-methoxy-1,4-benzoquinol + S-Adenosyl-L-methionine → 2-Octaprenyl-3-methyl-6-methoxy- 1,4-benzoquinol + S-Adenosyl-L-homocysteine + H+ | cytosol | 2.1.1.201 | ubiE [b3833] | -
2-Octaprenyl-3-methyl-6-methoxy-1,4-benzoquinol hydroxylase | 2-Octaprenyl-3-methyl-6-methoxy- 1,4-benzoquinol + 0.5 O2 → 2-Octaprenyl-3-methyl-5-hydroxy-6-methoxy-1,4-benzoquinol | cytosol | - | ubiF [b0662] | -
3-Dimethylubiquinonol 3-methyltransferase | 2-Octaprenyl-3-methyl-5-hydroxy-6-methoxy-1,4-benzoquinol + S-Adenosyl-L-methionine → S-Adenosyl-L-homocysteine + H+ + Ubiquinol-8 | cytosol | 2.1.1.64 | ubiG [b2232] | -
2-Octaprenyl-3-methyl-6-methoxy-1,4-benzoquinol hydroxylase (anaerobic) | 2-Octaprenyl-3-methyl-6-methoxy- 1,4-benzoquinol + 2 ATP + 3 H2O + NAD+ → 2-Octaprenyl-3-methyl-5-hydroxy-6-methoxy-1,4-benzoquinol + 2 ADP + 3 H+ + NADH + 2 Phosphate | cytosol | - | - | -
2-octaprenyl-6-methoxyphenol hydroxylase (anaerobic) | 2-Octaprenyl-6-methoxyphenol + 2 ATP + 3 H2O + NAD+ → 2-Octaprenyl-6-methoxy-1,4-benzoquinol + 2 ADP + 3 H+ + NADH + 2 Phosphate | cytosol | - | - | -
2-Octaprenylphenol hydroxylase (anaerobic) | 2-Octaprenylphenol + 2 ATP + 3 H2O + NAD+ → 2-Octaprenyl-6-hydroxyphenol + 2 ADP + 3 H+ + NADH + 2 Phosphate | cytosol | - | - | -
Undecaprenyl diphosphate synthase | Farnesyl diphosphate + 8 Isopentenyl diphosphate → 8 Diphosphate + Undecaprenyl diphosphate | cytosol | 2.5.1, 2.5.1.31, 2.5.1. | ispU [b0174] | -
Isopentenyl-diphosphate D-isomerase | Isopentenyl diphosphate ⇌ Dimethylallyl diphosphate | cytosol | 5.3.3.2 | idi [b2889] | -
1-hydroxy-2-methyl-2-(E)-butenyl 4-diphosphate reductase (ipdp) | H+ + 1-hydroxy-2-methyl-2-(E)-butenyl 4-diphosphate + NADH → H2O + Isopentenyl diphosphate + NAD+ | cytosol | 1.17.1.2 | ispH [b0029] | -
Pyridoxine 5'-phosphate synthase | 1-deoxy-D-xylulose 5-phosphate + NAD+ + O-Phospho-4-hydroxy-L-threonine → CO2 + H+ + 2 H2O + NADH + Pyridoxine 5'-phosphate + Phosphate | cytosol | - | pdxA [b0052] and pdxJ [b2564] | -
Pyridoxine 5'-phosphate oxidase (anaerboic | NAD+ + Pyridoxine 5'-phosphate → H+ + NADH + Pyridoxal 5'-phosphate | cytosol | - | - | -
D-alanine transaminase | D-Alanine + Pyridoxal 5'-phosphate → Pyridoxamine 5'-phosphate + Pyruvate | cytosol | - | glyA [b2551] or ltaE [b0870] | -
Hypothetical enyme | H2O + Pyridoxamine 5'-phosphate → Phosphate + Pyridoxamine | cytosol | 3.1.3.74 | - | -
Pyridoxamine kinase | ATP + Pyridoxamine → ADP + H+ + Pyridoxamine 5'-phosphate | cytosol | 2.7.1.35 | pdxK [b2418] | -
Pyridoxamine 5'-phosphate oxidase | H2O + O2 + Pyridoxamine 5'-phosphate → Hydrogen peroxide + Ammonium + Pyridoxal 5'-phosphate | cytosol | 1.4.3.5 | pdxH [b1638] | -
Alanine transaminase | L-Alanine + Pyridoxal 5'-phosphate → Pyridoxamine 5'-phosphate + Pyruvate | cytosol | - | ltaE [b0870] or glyA [b2551] | -
Pyridoxal 5-phosphate phosphatase | H2O + Pyridoxal 5'-phosphate → Phosphate + Pyridoxal | cytosol | 3.1.3.74 | cof [b0446] or yigL [b3826] or ybhA [b0766] | -
Pyridoxal kinase | ATP + Pyridoxal → ADP + H+ + Pyridoxal 5'-phosphate | cytosol | 2.7.1.35 | pdxY [b1636] or pdxK [b2418] | -
Pyridoxine 5'-phosphate oxidase | O2 + Pyridoxine 5'-phosphate → Hydrogen peroxide + Pyridoxal 5'-phosphate | cytosol | 1.4.3.5 | pdxH [b1638] | -
Pyridoxine 5-phosphate phosphatase | H2O + Pyridoxine 5'-phosphate → Phosphate + Pyridoxine | cytosol | 3.1.3.74 | ybhA [b0766] | -
Pyridoxine kinase | ATP + Pyridoxine → ADP + H+ + Pyridoxine 5'-phosphate | cytosol | 2.7.1.35 | pdxK [b2418] | -
Thiazole phosphate synthesis | ATP + Dehydroglycine + 1-deoxy-D-xylulose 5-phosphate + H+ + IscS with bound sulfur + NADPH → 4-Methyl-5-(2-phosphoethyl)-thiazole + AMP + CO2 + 2 H2O + IscS sulfur acceptor protein + NADP+ + Diphosphate | cytosol | - | iscS [b2530] and thiF [b3992] and thiH [b3990] and thiI [b0423] and thiS [b4407] | -
Thiamine-phosphate diphosphorylase | 2-Methyl-4-amino-5-hydroxymethylpyrimidine diphosphate + 4-Methyl-5-(2-phosphoethyl)-thiazole + H+ → Diphosphate + Thiamin monophosphate | cytosol | 2.5.1.3 | thiE [b3993] | -
Thiamine-phosphate kinase | ATP + Thiamin monophosphate → ADP + Thiamine diphosphate | cytosol | 2.7.4.16 | thiL [b0417] | -
Thiamin pyrophosphatase | H2O + Thiamine diphosphate → H+ + Phosphate + Thiamin monophosphate | cytosol | 3.6.1, 3.6.1.-, 3.6.1.15 | nudJ [b1134] | -
ThDP adenylyl transferase | ADP + H+ + Thiamine diphosphate → Adenosine thiamine triphosphate + Phosphate | cytosol | 2.7.7 | - | -
ISC Cysteine desulfuration | L-Cysteine + IscS sulfur acceptor protein → L-Alanine + IscS with bound sulfur | cytosol | - | iscS [b2530] | -
8-amino-7-oxononanoate synthase | L-Alanine + Pimeloyl-[acyl-carrier protein] → 8-Amino-7-oxononanoate + Acyl carrier protein + CO2 | cytosol | 2.3.1.47 | bioF [b0776] | -
Adenosylmethionine-8-amino-7-oxononanoate transaminase | 8-Amino-7-oxononanoate + S-Adenosyl-L-methionine ⇌ S-Adenosyl-4-methylthio-2-oxobutanoate + 7,8-Diaminononanoate | cytosol | 2.6.1.62 | bioA [b0774] | -
Dethiobiotin synthase | ATP + CO2 + 7,8-Diaminononanoate → ADP + Dethiobiotin + 3 H+ + Phosphate | cytosol | 6.3.3.3 | bioD [b0778] | -
Biotin synthase | [2Fe-2S] iron-sulfur cluster + S-Adenosyl-L-methionine + Dethiobiotin → [2Fe-1S] desulfurated iron-sulfur cluster + Biotin + 5'-Deoxyadenosine + H+ + L-Methionine | cytosol | - | bioB [b0775] | -
ISC [2Fe-2S] regeneration | [2Fe-1S] desulfurated iron-sulfur cluster + IscS with bound sulfur + IscU scaffold protein → 4 H+ + IscS sulfur acceptor protein + IscU with bound [2Fe-2S] cluster | cytosol | - | iscS [b2530] and iscU [b2529] | -
ISC [2Fe-2S] Synthesis II | FADH2 + 2 Fe2+ + 2 IscS with bound sulfur + IscU with bound [2Fe-2S] cluster → FAD + 6 H+ + 2 IscS sulfur acceptor protein + IscU with two bound [2Fe-2S] clusters | cytosol | - | cyaY [b3807] and iscS [b2530] and iscU [b2529] | -
ISC [4Fe-4S] Reduction | FADH2 + 2 H+ + IscU with two bound [2Fe-2S] clusters → FAD + IscU with bound [4Fe-4S] cluster | cytosol | - | iscU [b2529] | -
ISC [4Fe-4S] Transfer | 4 H+ + IscU with bound [4Fe-4S] cluster → [4Fe-4S] iron-sulfur cluster + IscU scaffold protein | cytosol | - | iscA [b2528] and iscU [b2529] | -
Iron-sulfur cluster damage (peroxide, spontaneous) | 2 [4Fe-4S] iron-sulfur cluster + 2 H+ + Hydrogen peroxide → 2 [3Fe-4S] damaged iron-sulfur cluster + 2 Fe3+ + 2 H2O | cytosol | - | none (spontaneous) | -
Iron-sulfur cluster repair | [3Fe-4S] damaged iron-sulfur cluster + Fe2+ → [4Fe-4S] iron-sulfur cluster | cytosol | - | ytfE [b4209] | -
Iron-sulfur cluster damage (nitrous oxide, spontaneous) | 2 [4Fe-4S] iron-sulfur cluster + 2 H+ + 2 Nitric oxide → 2 [3Fe-4S] damaged iron-sulfur cluster + 2 Fe3+ + H2O + Nitrous oxide | cytosol | - | none (spontaneous) | -
Fe(III) reduction | FADH2 + 2 Fe3+ → FAD + 2 Fe2+ + 2 H+ | cytosol | - | fre [b3844] | -
Ferrochelatase | Fe2+ + Protoporphyrin → 2 H+ + Protoheme | cytosol | 4.99.1.1 | hemH [b0475] | -
ISC [2Fe-2S] Synthesis | FADH2 + 2 Fe2+ + 2 IscS with bound sulfur + IscU scaffold protein → FAD + 6 H+ + 2 IscS sulfur acceptor protein + IscU with bound [2Fe-2S] cluster | cytosol | - | cyaY [b3807] and iscS [b2530] and iscU [b2529] | -
ISC [2Fe-2S] Transfer | 4 H+ + IscU with bound [2Fe-2S] cluster → [2Fe-2S] iron-sulfur cluster + IscU scaffold protein | cytosol | - | iscA [b2528] and iscU [b2529] | -
SUF [2Fe-2S] Synthesis | ATP + FADH2 + 2 Fe2+ + H2O + SufBCD scaffold complex + 2 SufSE with bound sulfur → ADP + FAD + 7 H+ + Phosphate + SufBCD with bound [2Fe-2S] cluster + 2 SufSE sulfur acceptor complex | cytosol | - | cyaY [b3807] and sufB [b1683] and sufC [b1682] and sufD [b1681] and sufE [b1679] and sufS [b1680] | -
SUF [2Fe-2S] Synthesis II | ATP + FADH2 + 2 Fe2+ + H2O + SufBCD with bound [2Fe-2S] cluster + 2 SufSE with bound sulfur → ADP + FAD + 7 H+ + Phosphate + SufBCD with two bound [2Fe-2S] clusters + 2 SufSE sulfur acceptor complex | cytosol | - | cyaY [b3807] and sufB [b1683] and sufC [b1682] and sufD [b1681] and sufE [b1679] and sufS [b1680] | -
SUF [4Fe-4S] Reduction | FADH2 + 2 H+ + SufBCD with two bound [2Fe-2S] clusters → FAD + SufBCD with bound [4Fe-4S] cluster | cytosol | - | sufB [b1683] and sufC [b1682] and sufD [b1681] | -
SUF [4Fe-4S] Transfer | 4 H+ + SufBCD with bound [4Fe-4S] cluster → [4Fe-4S] iron-sulfur cluster + SufBCD scaffold complex | cytosol | - | sufA [b1684] and sufB [b1683] and sufC [b1682] and sufD [b1681] | -
Lipoate synthase | [4Fe-4S] iron-sulfur cluster + 2 S-Adenosyl-L-methionine + H+ + NAD+ + Octanoate (protein bound) → [2Fe-2S] iron-sulfur cluster + 2 5'-Deoxyadenosine + 2 Fe2+ + Lipoate (protein bound) + 2 L-Methionine + NADH | cytosol | - | lipA [b0628] | -
5'-deoxyadenosine nuclosidase | 5'-Deoxyadenosine + H2O → 5'-deoxyribose + Adenine | cytosol | - | mtn [b0159] | -
Sirohydrochlorin ferrochelatase | Fe2+ + Sirohydrochlorin → 3 H+ + Siroheme | cytosol | 4.99.1.4 | cysG [b3368] | -
SUF [2Fe-2S] regeneration | [2Fe-1S] desulfurated iron-sulfur cluster + ATP + H2O + SufBCD scaffold complex + SufSE with bound sulfur → ADP + 5 H+ + Phosphate + SufBCD with bound [2Fe-2S] cluster + SufSE sulfur acceptor complex | cytosol | - | sufB [b1683] and sufC [b1682] and sufD [b1681] and sufE [b1679] and sufS [b1680] | -
SUF [2Fe-2S] Transfer | 4 H+ + SufBCD with bound [2Fe-2S] cluster → [2Fe-2S] iron-sulfur cluster + SufBCD scaffold complex | cytosol | - | sufA [b1684] and sufB [b1683] and sufC [b1682] and sufD [b1681] | -
SUF Cysteine desulfuration | L-Cysteine + SufSE sulfur acceptor complex → L-Alanine + SufSE with bound sulfur | cytosol | - | sufE [b1679] and sufS [b1680] | -
MoaD sulfuration (nadh, assumed) | IscS with bound sulfur + MoaD Protein with bound AMP + NADH → AMP + IscS sulfur acceptor protein + MoaD Protein with thiocarboxylate + NAD+ | cytosol | - | iscS [b2530] and moaD [b0784] | -
Molybdopterin synthase | Cyclic pyranopterin monophosphate + Cu2+ + 2 MoaD Protein with thiocarboxylate → 5 H+ + 2 MoaD Protein with carboxylate + Molybdopterin | cytosol | - | moaD [b0784] and moaE [b0785] | -
Molybdopterin synthase sulfurylase | ATP + H+ + MoaD Protein with carboxylate → MoaD Protein with bound AMP + Diphosphate | cytosol | - | moeB [b0826] | -
Molybdopterin adenylyltransferase | ATP + H+ + Molybdopterin → Adenylated molybdopterin + Diphosphate | cytosol | 2.7.7.75 | mog [b0009] | -
Bis-molybdenum cofactor synthase | Molybdenum cofactor + Adenylated molybdopterin → AMP + Bis-molybdenum cofactor + Cu2+ | cytosol | - | moeA [b0827] | -
Bis-molybdopterin guanine dinucleotide synthase (single GDP) | Bis-molybdenum cofactor + GTP + H+ → Bis-molybdopterin mono-guanine dinucleotide + Diphosphate | cytosol | - | mobA [b3857] or (mobA [b3857] and mobB [b3856]) | -
Bis-molybdopterin guanine dinucleotide synthase | Bis-molybdopterin mono-guanine dinucleotide + GTP + H+ → Bis-molybdopterin guanine dinucleotide + Diphosphate | cytosol | - | mobA [b3857] or (mobA [b3857] and mobB [b3856]) | -
Tungsten bispterin cofactor synthase | Adenylated molybdopterin + Tungsten binding cofactor → AMP + Tungsten bispterin cofactor + Cu2+ | cytosol | - | moeA [b0827] | -
Tungsten bispterin guanine dinucleotide synthase (single GDP) | Tungsten bispterin cofactor + GTP + H+ → Tungsten bispterin cofactor mono-guanine dinucleotide + Diphosphate | cytosol | - | mobA [b3857] or (mobA [b3857] and mobB [b3856]) | -
Tungsten bispterin guanine dinucleotide synthase | Tungsten bispterin cofactor mono-guanine dinucleotide + GTP + H+ → Tungsten bispterin cofactor guanine dinucleotide + Diphosphate | cytosol | - | mobA [b3857] or (mobA [b3857] and mobB [b3856]) | -
Molybdenum cofactor synthase | 2 H+ + Molybdate + Adenylated molybdopterin → AMP + Cu2+ + H2O + Molybdenum cofactor | cytosol | - | moeA [b0827] | -
Molybdopterin cytidine dinucleotide synthase | CTP + H+ + Molybdenum cofactor → Molybdopterin cytosine dinucleotide + Diphosphate | cytosol | - | mocA [b2877] | -
Molybdopterin guanine dinucleotide synthase | GTP + H+ + Molybdenum cofactor → Molybdopterin guanine dinucleotide + Diphosphate | cytosol | - | mobA [b3857] or (mobA [b3857] and mobB [b3856]) | -
Tungsten pterin cofactor synthase | 2 H+ + Adenylated molybdopterin + Tungstate → AMP + Cu2+ + H2O + Tungsten binding cofactor | cytosol | - | moeA [b0827] | -
Gamma-glutamylcysteine synthetase | ATP + L-Cysteine + L-Glutamate → ADP + Gamma-L-Glutamyl-L-cysteine + H+ + Phosphate | cytosol | 6.3.2.2 | gshA [b2688] | -
Glutathione synthetase | ATP + Gamma-L-Glutamyl-L-cysteine + Glycine → ADP + Reduced glutathione + H+ + Phosphate | cytosol | 6.3.2.3 | gshB [b2947] | -
Formaldehyde glutathione ligase (spontaneous) | Formaldehyde + Reduced glutathione ⇌ Hydroxymethylglutathione | cytosol | 4.4.1.22 | none (spontaneous) | -
Formaldehyde dehydrogenase | Hydroxymethylglutathione + NAD+ ⇌ S-Formylglutathione + H+ + NADH | cytosol | 1.1.1, 1.1.1.284 | frmA [b0356] | -
S-Formylglutathione hydralase | S-Formylglutathione + H2O → Formate + Reduced glutathione + H+ | cytosol | 3.1.2.12 | yeiG [b2154] or frmB [b0355] | -
Glutathione oxidoreductase | Oxidized glutathione + H+ + NADPH ⇌ 2 Reduced glutathione + NADP+ | cytosol | 1.8.1.7 | gor [b3500] | -
Glutamyl-tRNA synthetase | ATP + L-Glutamate + TRNA (Glu) → AMP + L-Glutamyl-tRNA(Glu) + Diphosphate | cytosol | 6.1.1, 6.1.1.17, 6.1.1.24 | gltX [b2400] | -
Glutamyl-tRNA reductase | L-Glutamyl-tRNA(Glu) + H+ + NADPH → L-Glutamate 1-semialdehyde + NADP+ + TRNA (Glu) | cytosol | 1.2.1.70 | hemA [b1210] | -
Glutamate-1-semialdehyde aminotransferase | L-Glutamate 1-semialdehyde ⇌ 5-Amino-4-oxopentanoate | cytosol | 5.4.3.8 | hemL [b0154] | -
Porphobilinogen synthase | 2 5-Amino-4-oxopentanoate → H+ + 2 H2O + Porphobilinogen | cytosol | 4.2.1.24 | hemB [b0369] | -
Hydroxymethylbilane synthase | H2O + 4 Porphobilinogen → Hydroxymethylbilane + 4 Ammonium | cytosol | 2.5.1.61, 4.3.1.8 | hemC [b3805] | -
Uroporphyrinogen-III synthase | Hydroxymethylbilane → H2O + Uroporphyrinogen III | cytosol | 4.2.1.75 | hemD [b3804] | -
Uroporphyrinogen methyltransferase | 2 S-Adenosyl-L-methionine + Uroporphyrinogen III → 2 S-Adenosyl-L-homocysteine + Dihydrosirohydrochlorin + H+ | cytosol | 2.1.1.107 | hemX [b3803] or cysG [b3368] | -
Sirohydrochlorin dehydrogenase (NAD) | Dihydrosirohydrochlorin + NAD+ → H+ + NADH + Sirohydrochlorin | cytosol | 1.3.1.76 | cysG [b3368] | -
Uroporphyrinogen decarboxylase (uroporphyrinogen III) | 4 H+ + Uroporphyrinogen III → 4 CO2 + Coproporphyrinogen III | cytosol | 4.1.1.37 | hemE [b3997] | -
Coproporphyrinogen oxidase (O2 required) | Coproporphyrinogen III + 2 H+ + O2 → 2 CO2 + 2 H2O + Protoporphyrinogen IX | cytosol | 1.3.3.3 | hemF [b2436] | -
Protoporphyrinogen oxidase (aerobic) | 1.5 O2 + Protoporphyrinogen IX → 3 H2O + Protoporphyrin | cytosol | 1.3.3.4 | hemG [b3850] | -
Protoporphyrinogen oxidase (anaerobic) | 3 Fumarate + Protoporphyrinogen IX → Protoporphyrin + 3 Succinate | cytosol | 1.3.3.4 | hemG [b3850] | -
Oxygen Independent coproporphyrinogen-III oxidase | 2 S-Adenosyl-L-methionine + Coproporphyrinogen III → 2 CO2 + 2 5'-Deoxyadenosine + 2 L-Methionine + Protoporphyrinogen IX | cytosol | 1.3.98.3, 1.3.99.22 | hemN [b3867] | -
O-Phospho-4-hydroxy-L-threonine:2-oxoglutarate aminotransferase | L-Glutamate + 2-Oxo-3-hydroxy-4-phosphobutanoate ⇌ 2-Oxoglutarate + O-Phospho-4-hydroxy-L-threonine | cytosol | 2.6.1.52 | serC [b0907] | -
2-succinyl-5-enolpyruvyl-6-hydroxy-3-cyclohexene-1-carboxylate synthase | 2-Oxoglutarate + H+ + Isochorismate → 2-succinyl-5-enolpyruvyl-6-hydroxy-3-cyclohexene-1-carboxylate + CO2 | cytosol | 2.2.1.9 | menD [b2264] | -
2-succinyl-6-hydroxy-2,4-cyclohexadiene 1-carboxylate synthase | 2-succinyl-5-enolpyruvyl-6-hydroxy-3-cyclohexene-1-carboxylate → 2-Succinyl-6-hydroxy-2,4-cyclohexadiene-1-carboxylate + Pyruvate | cytosol | 4.2.99.20 | menH [b2263] | -
O-succinylbenzoate-CoA synthase | 2-Succinyl-6-hydroxy-2,4-cyclohexadiene-1-carboxylate → H2O + O-Succinylbenzoate | cytosol | 4.2.1.113 | menC [b2261] | -
O-succinylbenzoate-CoA ligase | ATP + CoA + O-Succinylbenzoate → AMP + Diphosphate + O-Succinylbenzoyl-CoA | cytosol | 6.2.1.26 | menE [b2260] | -
1,4-dihydroxy-2-napthoyl-CoA synthase | H+ + O-Succinylbenzoyl-CoA → 1,4-dihydroxy-2-napthoyl-CoA + H2O | cytosol | - | menB [b2262] | -
1,4-dihydroxy-2-napthoyl-CoA thioesterase | 1,4-dihydroxy-2-napthoyl-CoA + H2O → CoA + 1,4-Dihydroxy-2-naphthoate + H+ | cytosol | - | ybgC [b0736] | -
4-Hydroxy-L-threonine synthase | H2O + O-Phospho-4-hydroxy-L-threonine → 4-Hydroxy-L-threonine + Phosphate | cytosol | 4.2.3, 4.2.3.1 | thrC [b0004] | -
4-amino-2-methyl-5-phosphomethylpyrimidine synthetase | 5-amino-1-(5-phospho-D-ribosyl)imidazole + H2O + NAD+ → 4-Amino-2-methyl-5-phosphomethylpyrimidine + 2 Formate + 3 H+ + NADH | cytosol | - | thiC [b3994] | -
Phosphomethylpyrimidine kinase | 4-Amino-2-methyl-5-phosphomethylpyrimidine + ATP → 2-Methyl-4-amino-5-hydroxymethylpyrimidine diphosphate + ADP | cytosol | 2.7.4.7 | thiD [b2103] | -
2-Methyl-4-amino-5-hydroxymethylpyrimidine diphosphatase | 2-Methyl-4-amino-5-hydroxymethylpyrimidine diphosphate + H2O → 4-Amino-2-methyl-5-phosphomethylpyrimidine + H+ + Phosphate | cytosol | - | cof [b0446] or nudJ [b1134] | -
Aspartate 1-decarboxylase | L-Aspartate + H+ → Beta-Alanine + CO2 | cytosol | 4.1.1.11, 4.1.1.15 | panD [b0131] | -
Pantothenate synthase | Beta-Alanine + ATP + (R)-Pantoate → AMP + H+ + (R)-Pantothenate + Diphosphate | cytosol | 6.3.2.1 | panC [b0133] | -
Pantothenate kinase | ATP + (R)-Pantothenate → D-4'-Phosphopantothenate + ADP + H+ | cytosol | 2.7.1.33 | coaA [b3974] | -
Phosphopantothenate-cysteine ligase | D-4'-Phosphopantothenate + CTP + L-Cysteine → N-((R)-4-Phosphopantothenoyl)-L-cysteine + CMP + H+ + Diphosphate | cytosol | 6.3.2.5 | dfp [b3639] | -
Phosphopantothenoylcysteine decarboxylase | N-((R)-4-Phosphopantothenoyl)-L-cysteine + H+ → CO2 + Pantetheine 4'-phosphate | cytosol | 4.1.1.36 | dfp [b3639] | -
Pantetheine-phosphate adenylyltransferase | ATP + H+ + Pantetheine 4'-phosphate → Dephospho-CoA + Diphosphate | cytosol | 2.7.7.3 | coaD [b3634] | -
Dephospho-CoA kinase | ATP + Dephospho-CoA → ADP + CoA + H+ | cytosol | 2.7.1.24 | coaE [b0103] | -
Triphosphoribosyl-dephospho-CoA synthase | ATP + Dephospho-CoA → 2'-(5''-triphosphoribosyl)-3'-dephospho-CoA + Adenine | cytosol | 2.4.2.52 | citG [b0613] | -
L-aspartate oxidase | L-Aspartate + Ubiquinone-8 → H+ + Iminoaspartate + Ubiquinol-8 | cytosol | - | nadB [b2574] | -
Quinolinate synthase | Dihydroxyacetone phosphate + Iminoaspartate → 2 H2O + Phosphate + Quinolinate | cytosol | 2.5.1.72 | nadA [b0750] | -
Nicotinate-nucleotide diphosphorylase (carboxylating) | 2 H+ + 5-Phospho-alpha-D-ribose 1-diphosphate + Quinolinate → CO2 + Nicotinate D-ribonucleotide + Diphosphate | cytosol | 2.4.2.19 | nadC [b0109] | -
Nicotinate-nucleotide dimethylbenzimidazole phosphoribosyltransferase | 5,6-Dimethylbenzimidazole + Nicotinate D-ribonucleotide → N1-(5-Phospho-alpha-D-ribosyl)-5,6-dimethylbenzimidazole + H+ + Nicotinate | cytosol | 2.4.2.21 | cobT [b1991] | -
Alpha-ribazole 5-phosphate phosphatase | N1-(5-Phospho-alpha-D-ribosyl)-5,6-dimethylbenzimidazole + H2O → Phosphate + N1-(alpha-D-ribosyl)-5,6-dimethylbenzimidazole | cytosol | 3.1.3.73 | cobC [b0638] | -
Adenosylcobalamin 5'-phosphate synthase | Adenosine-GDP-cobinamide + N1-(alpha-D-ribosyl)-5,6-dimethylbenzimidazole → Adenosylcobalamin + GMP + H+ | cytosol | 2.7.8.26 | cobS [b1992] | -
Cob(I)alamin adenosyltransferase | ATP + Cob(I)alamin + H+ ⇌ Adenosylcobalamin + Inorganic triphosphate | cytosol | 2.5.1.17 | btuR [b1270] | -
Cobinamide adenyltransferase | ATP + Cobinamide + H+ ⇌ Adenosyl cobinamide + Inorganic triphosphate | cytosol | 2.5.1.17 | btuR [b1270] | -
Adenosyl cobinamide kinase | Adenosyl cobinamide + ATP → Adenosyl cobinamide phosphate + ADP + H+ | cytosol | 2.7.1.156 | cobU [b1993] | -
Adenosyl cobinamide phosphate guanyltransferase | Adenosyl cobinamide phosphate + GTP + H+ → Adenosine-GDP-cobinamide + Diphosphate | cytosol | 2.7.7.62 | cobU [b1993] | -
Nicotinic acid mononucleotide pyrophosphorylase | ATP + H2O + Nicotinate + 5-Phospho-alpha-D-ribose 1-diphosphate → ADP + Nicotinate D-ribonucleotide + Phosphate + Diphosphate | cytosol | 6.3.4.21 | pncB [b0931] | -
L-aspartate oxidase | L-Aspartate + Menaquinone 8 → H+ + Iminoaspartate + Menaquinol 8 | cytosol | - | nadB [b2574] | -
L-aspartate oxidase | L-Aspartate + Fumarate → H+ + Iminoaspartate + Succinate | cytosol | 1.5.99 | nadB [b2574] | -
L-aspartate oxidase | L-Aspartate + O2 → H+ + Hydrogen peroxide + Iminoaspartate | cytosol | 1.4.3.16 | nadB [b2574] | -
Biotin sulfoxide reductase | D-biotin d-sulfoxide + H+ + NADH → Biotin + H2O + NAD+ | cytosol | - | bisC [b3551] | -
Biotin sulfoxide reductase | D-biotin d-sulfoxide + H+ + NADPH → Biotin + H2O + NADP+ | cytosol | 1.-.-.- | bisC [b3551] | -
Chorismate pyruvate lyase | Chorismate → 4-Hydroxybenzoate + Pyruvate | cytosol | 4.1.3.40 | ubiC [b4039] | -
Cyclic pyranopterin monophosphate synthase | GTP + H2O → Cyclic pyranopterin monophosphate + Diphosphate | cytosol | 4.1.99.18 | moaA [b0781] and moaC [b0783] | -
3,4-Dihydroxy-2-butanone-4-phosphate synthase | D-Ribulose 5-phosphate → 3,4-dihydroxy-2-butanone 4-phosphate + Formate + H+ | cytosol | 4.1.99.12 | ribB [b3041] | -
Riboflavin synthase | 4-(1-D-Ribitylamino)-5-aminouracil + 3,4-dihydroxy-2-butanone 4-phosphate → 6,7-Dimethyl-8-(1-D-ribityl)lumazine + 2 H2O + Phosphate | cytosol | 2.5.1.78, 2.5.1.9 | ribC [b1662] | -
Riboflavin synthase | 2 6,7-Dimethyl-8-(1-D-ribityl)lumazine → 4-(1-D-Ribitylamino)-5-aminouracil + Riboflavin | cytosol | 2.5.1.9 | ribE [b0415] | -
Flavin reductase | H+ + NADPH + Riboflavin → NADP+ + Reduced riboflavin | cytosol | 1.5.1.30, 1.5.1.41 | fre [b3844] or (cysI [b2763] and cysJ [b2764]) | -
Flavin reductase (NAD) | H+ + NADH + Riboflavin → NAD+ + Reduced riboflavin | cytosol | 1.5.1.36, 1.5.1.41 | fre [b3844] | -
Riboflavin kinase | ATP + Riboflavin → ADP + FMN + H+ | cytosol | 2.7.1.26 | ribF [b0025] | -
FMN adenylyltransferase | ATP + FMN + H+ → FAD + Diphosphate | cytosol | 2.7.7.2 | ribF [b0025] | -
FMN reductase | FMN + H+ + NADH → Reduced FMN + NAD+ | cytosol | 1.5.1.-, 1.5.1.36, 1.5.1.39 | ssuE [b0937] or fre [b3844] | -
FMN reductase | FMN + H+ + NADPH → Reduced FMN + NADP+ | cytosol | 1.5.1.-, 1.5.1.38, 1.5.1.39 | fre [b3844] or ssuE [b0937] or (cysI [b2763] and cysJ [b2764]) | -
2,3-dihydroxybenzoylserine hydrolase | 2,3-dihydroxybenzoylserine + H2O → 2,3-Dihydroxybenzoate + L-Serine | cytosol | - | - | -
2,3-dihydro-2,3-dihydroxybenzoate dehydrogenase | 2,3-Dihydro-2,3-dihydroxybenzoate + NAD+ ⇌ 2,3-Dihydroxybenzoate + H+ + NADH | cytosol | 1.3.1.28 | entA [b0596] | -
2,3-dihydroxybenzoate adenylate synthase | 2,3-Dihydroxybenzoate + ATP + H+ → (2,3-Dihydroxybenzoyl)adenylate + Diphosphate | cytosol | 2.7.7.58 | entE [b0594] | -
Enterochelin synthase | 3 (2,3-Dihydroxybenzoyl)adenylate + 3 L-seryl-AMP → 6 AMP + Enterochelin + 9 H+ | cytosol | - | entD [b0583] | -
(L-seryl)adenylate synthase | ATP + H+ + L-Serine ⇌ Diphosphate + L-seryl-AMP | cytosol | - | entF [b0586] | -
1-Deoxy-D-xylulose kinase | ATP + 1-deoxy-D-xylulose → ADP + 1-deoxy-D-xylulose 5-phosphate + H+ | cytosol | 2.7.1 | xylB [b3564] | -
Erythrose 4-phosphate dehydrogenase | D-Erythrose 4-phosphate + H2O + NAD+ ⇌ 4-Phospho-D-erythronate + 2 H+ + NADH | cytosol | 1.2.1.72 | epd [b2927] or gapA [b1779] | -
Erythronate 4-phosphate (4per) dehydrogenase | 4-Phospho-D-erythronate + NAD+ ⇌ H+ + NADH + 2-Oxo-3-hydroxy-4-phosphobutanoate | cytosol | 1.1.1.290 | pdxB [b2320] | -
FAD reductase | FAD + H+ + NADH → FADH2 + NAD+ | cytosol | 1.5.1.36, 1.5.1.37, 1.5.1.45 | fre [b3844] | -
FAD reductase | FAD + H+ + NADPH → FADH2 + NADP+ | cytosol | 1.5.1.30, 1.5.1.45 | cysI [b2763] and cysJ [b2764] | -
GDP diphosphokinase | ATP + GDP → AMP + H+ + Guanosine 3',5'-bis(diphosphate) | cytosol | 2.7.6.5 | relA [b2784] or spoT [b3650] | -
Guanosine-3',5'-bis(diphosphate) 3'-diphosphatase | H2O + Guanosine 3',5'-bis(diphosphate) → GDP + Diphosphate | cytosol | 3.1.7.2 | spoT [b3650] | -
Glutathione hydralase (periplasmic) | Reduced glutathione + H2O → Cys-Gly + L-Glutamate | periplasm | 3.4.19, 3.4.19.13 | ggt [b3447] | -
GTP cyclohydrolase I | GTP + H2O → 2-Amino-4-hydroxy-6-(erythro-1,2,3-trihydroxypropyl)dihydropteridine triphosphate + Formate + H+ | cytosol | 3.5.4.16 | folE [b2153] | -
6-carboxy-5,6,7,8-tetrahydropterin synthase | 2-Amino-4-hydroxy-6-(erythro-1,2,3-trihydroxypropyl)dihydropteridine triphosphate + H2O → Acetaldehyde + 6-carboxy-5,6,7,8-tetrahydropterin + H+ + Inorganic triphosphate | cytosol | 4.1.2.50 | queD [b2765] | -
7-deaza-7-carboxyguanine synthase | 6-carboxy-5,6,7,8-tetrahydropterin + H+ → 7-deaza-7-carboxyguanine + Ammonium | cytosol | 4.3.99.3 | - | -
7-cyano-7-carbaguanine synthase | ATP + 7-deaza-7-carboxyguanine + Ammonium → ADP + H+ + H2O + Phosphate + 7-cyano-7-carbaguanine | cytosol | 6.3.4.20 | queC [b0444] | -
7-cyano-7-deazaguanine reductase | 3 H+ + 2 NADPH + 7-cyano-7-carbaguanine → 2 NADP+ + 7-aminomethyl-7-deazaguanine | cytosol | 1.7.1.13 | queF [b2794] | -
Dihydroneopterin triphosphate 2'-epimerase | 2-Amino-4-hydroxy-6-(erythro-1,2,3-trihydroxypropyl)dihydropteridine triphosphate ⇌ Dihydromonapterin-triphosphate | cytosol | 5.1.99. | folX [b2303] | -
Dihydroneopterin triphosphate pyrophosphatase | 2-Amino-4-hydroxy-6-(erythro-1,2,3-trihydroxypropyl)dihydropteridine triphosphate + H2O → Dihydroneopterin monophosphate + H+ + Diphosphate | cytosol | 3.6.1.67 | mutT [b0099] or nudB [b1865] | -
Dihydroneopterin monophosphate dephosphorylase | Dihydroneopterin monophosphate + H2O → Dihydroneopterin + Phosphate | cytosol | 3.6.1, 3.6.1.- | - | -
Dihydroneopterin aldolase reversible | Dihydroneopterin ⇌ 6-hydroxymethyl dihydropterin + Glycolaldehyde | cytosol | 4.1.2.25 | folB [b3058] | -
6-hydroxymethyl-dihydropterin pyrophosphokinase | 6-hydroxymethyl dihydropterin + ATP → 6-hydroxymethyl-dihydropterin pyrophosphate + AMP + H+ | cytosol | 2.7.6.3 | folK [b0142] | -
Dihydroneopterin epimerase | Dihydroneopterin ⇌ Dihydromonapterin | cytosol | - | folB [b3058] | -
Dihydromonapterin reductase | Dihydromonapterin + H+ + NADPH → NADP+ + Tetrahydromonapterin | cytosol | - | folM [b1606] | -
GTP cyclohydrolase II (25drapp) | GTP + 3 H2O → 2,5-Diamino-6-(ribosylamino)-4-(3H)-pyrimidinone 5'-phosphate + Formate + 2 H+ + Diphosphate | cytosol | 3.5.4.25 | ribA [b1277] | -
Diaminohydroxyphosphoribosylaminopryrimidine deaminase (25drapp) | 2,5-Diamino-6-(ribosylamino)-4-(3H)-pyrimidinone 5'-phosphate + H+ + H2O → 5-Amino-6-(5'-phosphoribosylamino)uracil + Ammonium | cytosol | 3.5.4.26 | ribD [b0414] | -
5-amino-6-(5-phosphoribosylamino)uracil reductase | 5-Amino-6-(5'-phosphoribosylamino)uracil + H+ + NADPH → 5-Amino-6-(5'-phosphoribitylamino)uracil + NADP+ | cytosol | 1.1.1.193 | ribD [b0414] | -
Pyrimidine phosphatase | 5-Amino-6-(5'-phosphoribitylamino)uracil + H2O → 4-(1-D-Ribitylamino)-5-aminouracil + Phosphate | cytosol | 3.1.3.-, 3.1.3.104 | - | -
GTP diphosphokinase | ATP + GTP → AMP + Guanosine 3'-diphosphate 5'-triphosphate + H+ | cytosol | 2.7.6.5 | relA [b2784] | -
Guanosine 3'-diphosphate 5'-triphosphate 3'-diphosphatase | Guanosine 3'-diphosphate 5'-triphosphate + H2O → GTP + Diphosphate | cytosol | 3.1.7.2 | spoT [b3650] | -
Guanosine-5'-triphosphate,3'-diphosphate diphosphatase | Guanosine 3'-diphosphate 5'-triphosphate + H2O → H+ + Phosphate + Guanosine 3',5'-bis(diphosphate) | cytosol | 3.6.1.11, 3.6.1.40 | gpp [b3779] | -
Hydroxyethylthiazole kinase | 4-Methyl-5-(2-hydroxyethyl)-thiazole + ATP → 4-Methyl-5-(2-phosphoethyl)-thiazole + ADP + H+ | cytosol | 2.7.1.50 | thiM [b2104] | -
Hydroxymethylpyrimidine kinase (ATP) | 4-Amino-5-hydroxymethyl-2-methylpyrimidine + ATP → 4-Amino-2-methyl-5-phosphomethylpyrimidine + ADP + H+ | cytosol | 2.7.1.49 | thiD [b2103] or pdxK [b2418] | -
Isochorismate synthase | Chorismate ⇌ Isochorismate | cytosol | 5.4.4.2 | menF [b2265] | -
Isochorismatase | H2O + Isochorismate → 2,3-Dihydro-2,3-dihydroxybenzoate + Pyruvate | cytosol | 3.3.2.1 | entB [b0595] | -
Isochorismate synthase | Chorismate → Isochorismate | cytosol | 5.4.4.2 | entC [b0593] | -
Lipoate-ATP adenylate transferase | ATP + Lipoate → Lipoyl-AMP + Diphosphate | cytosol | 2.7.7.63, 6.3.1.20 | lplA [b4386] | -
Lipoyl-adenylate protein ligase | Lipoyl-AMP → AMP + Lipoate (protein bound) | cytosol | - | lplA [b4386] | -
Lipoyl(octanoyl) transferase | H+ + Octanoyl-ACP (n-C8:0ACP) → Acyl carrier protein + Octanoate (protein bound) | cytosol | - | lipB [b0630] | -
Malonyl-CoA methyltransferase | S-Adenosyl-L-methionine + Malonyl-CoA → S-Adenosyl-L-homocysteine + Malonyl-CoA methyl ester | cytosol | - | bioC [b0777] | -
3-Oxo-glutaryl-[ACP] methyl ester synthase | H+ + Malonyl-[acyl-carrier protein] + Malonyl-CoA methyl ester → CO2 + CoA + 3-Oxo-glutaryl-[acyl-carrier protein] methyl ester | cytosol | - | fabH [b1091] | -
3-Oxo-glutaryl-[ACP] methyl ester reductase | H+ + NADPH + 3-Oxo-glutaryl-[acyl-carrier protein] methyl ester → 3-Hydroxyglutaryl-[acyl-carrier protein] methyl ester + NADP+ | cytosol | - | fabG [b1093] | -
3-Oxo-glutaryl-[ACP] methyl ester dehydratase | 3-Hydroxyglutaryl-[acyl-carrier protein] methyl ester → Enoylglutaryl-[acyl-carrier protein] methyl ester + H2O | cytosol | 4.2.1.59 | fabZ [b0180] | -
Enoylglutaryl-[ACP] methyl ester reductase | Enoylglutaryl-[acyl-carrier protein] methyl ester + H+ + NADPH → Glutaryl-[acyl-carrier protein] methyl ester + NADP+ | cytosol | 1.3.1.10 | fabI [b1288] | -
3-Oxo-pimeloyl-[ACP] methyl ester synthase | Glutaryl-[acyl-carrier protein] methyl ester + H+ + Malonyl-[acyl-carrier protein] → Acyl carrier protein + CO2 + 3-Oxo-pimeloyl-[acyl-carrier protein] methyl ester | cytosol | - | fabB [b2323] | -
3-Oxo-pimeloyl-[ACP] methyl ester reductase | H+ + NADPH + 3-Oxo-pimeloyl-[acyl-carrier protein] methyl ester → 3-Hydroxypimeloyl-[acyl-carrier protein] methyl ester + NADP+ | cytosol | - | fabG [b1093] | -
3-Oxo-pimeloyl-[ACP] methyl ester dehydratase | 3-Hydroxypimeloyl-[acyl-carrier protein] methyl ester → Enoylpimeloyl-[acyl-carrier protein] methyl ester + H2O | cytosol | 4.2.1.59 | fabZ [b0180] | -
Enoylpimeloyl-[ACP] methyl ester reductase | Enoylpimeloyl-[acyl-carrier protein] methyl ester + H+ + NADPH → NADP+ + Pimeloyl-[acyl-carrier protein] methyl ester | cytosol | 1.3.1.10 | fabI [b1288] | -
Pimeloyl-[ACP] methyl ester esterase | H2O + Pimeloyl-[acyl-carrier protein] methyl ester → Methanol + Pimeloyl-[acyl-carrier protein] | cytosol | 3.1.1.85 | bioH [b3412] | -
3-methyl-2-oxobutanoate hydroxymethyltransferase | 3-Methyl-2-oxobutanoate + H2O + 5,10-Methylenetetrahydrofolate → 2-Dehydropantoate + 5,6,7,8-Tetrahydrofolate | cytosol | 2.1.2.11 | panB [b0134] | -
2-dehydropantoate 2-reductase | 2-Dehydropantoate + H+ + NADPH → NADP+ + (R)-Pantoate | cytosol | 1.1.1.169 | panE [b0425] or ilvC [b3774] | -
NAD diphosphatase | H2O + NAD+ → AMP + 2 H+ + NMN | cytosol | 3.6.1.22, 3.6.1.9 | nudC [b3996] or ligA [b2411] | -
Nicotinamide-nucleotide adenylyltransferase | ATP + H+ + NMN → NAD+ + Diphosphate | cytosol | 2.7.7.1, 2.7.7.18 | nadR [b4390] or nadD [b0639] | -
Nicotinamide-nucleotide amidase | H2O + NMN → Ammonium + Nicotinate D-ribonucleotide | cytosol | 3.5.1.42 | - | -
NMN nucleosidase | H2O + NMN → H+ + Nicotinamide + Alpha-D-Ribose 5-phosphate | cytosol | 3.2.2.14 | - | -
Nicotinamidase | H2O + Nicotinamide → Nicotinate + Ammonium | cytosol | 3.5.1.19 | pncA [b1768] | -
NAD kinase | ATP + NAD+ → ADP + H+ + NADP+ | cytosol | 2.7.1.23 | nadK [b2615] | -
NAD nucleosidase | H2O + NAD+ → ADPribose + H+ + Nicotinamide | cytosol | 3.2.2.5, 3.2.2.6, 3.5.1.- | - | -
NADP phosphatase | H2O + NADP+ → NAD+ + Phosphate | cytosol | 3.1.3.-, 3.1.3.1, 3.1.3.2 | - | -
NAD synthase (nh3) | ATP + Deamino-NAD+ + Ammonium → AMP + H+ + NAD+ + Diphosphate | cytosol | 6.3.1.5, 6.3.5.1 | nadE [b1740] | -
Octanoate non-lipoylated apo domain ligase | ATP + H+ + Octanoate (n-C8:0) → AMP + Octanoate (protein bound) + Diphosphate | cytosol | - | lplA [b4386] | -
Thiamine kinase | ATP + Thiamin → ADP + H+ + Thiamin monophosphate | cytosol | 2.7.1.89 | thiK [b1106] | -
Tyrosine lyase | S-Adenosyl-L-methionine + NADPH + L-Tyrosine → P-Cresol + 5'-Deoxyadenosine + Dehydroglycine + H+ + L-Methionine + NADP+ | cytosol | 4.1.99.19 | thiG [b3991] | -

Subsystem: Cofactor and Prosthetic Group Biosynthesis